One subsystem of Path2Models BMID000000142261, a genome-scale metabolic model of Chlamydia psittaci MN: 13 reactions and 11 genes.
The model assigns no subsystems; reactions are grouped by the KEGG pathway of their KEGG reaction, so a group may be only a fragment of its pathway. Arrows are two-way because the pipeline did not curate directions.

reaction | equation | compartment | EC | gene rule | PMID
protoheme ferro-lyase (protoporphyrin-forming) | 2 H(+) + heme b <-> Fe(2+) + Protoporphyrin | intracellular | 4.99.1.1 | B599_0155 | -
protoporphyrinogen-IX:oxygen oxidoreductase | 3 hydrogen peroxide + Protoporphyrin <-> protoporphyrinogen(2-) + 3 dioxygen | intracellular | 1.3.3.4 | B599_0935 | -
Coproporphyrinogen:oxygen oxidoreductase(decarboxylating) | 2 H(+) + dioxygen + coproporphyrinogen III(4-) <-> 2 CO(2) + 2 H2O + protoporphyrinogen(2-) | intracellular | 1.3.3.3 | B599_0453 or B599_0934 | -
coproporphyrinogen-III:S-adenosyl-L-methionine oxidoreductase(decarboxylating) | 2 CO(2) + 2 5'-deoxyadenosine + protoporphyrinogen(2-) + 2 L-methionine zwitterion <-> 2 S-adenosyl-L-methionine + coproporphyrinogen III(4-) | intracellular | 1.3.99.22 | B599_0453 or B599_0934 | -
Uroporphyrinogen-III carboxy-lyase | 4 H(+) + uroporphyrinogen III(8-) <-> 4 CO(2) + coproporphyrinogen III(4-) | intracellular | 4.1.1.37 | B599_0933 | -
Uroporphyrinogen I carboxy-lyase | 4 H(+) + uroporphyrinogen I <-> 4 CO(2) + coproporphyrinogen I | intracellular | 4.1.1.37 | B599_0933 | -
protoporphyrinogen IX:menaquinone oxidoreductase | Protoporphyrin + 3 Menaquinol <-> protoporphyrinogen(2-) + 3 Menaquinone | intracellular | 1.3.5.3 | B599_0935 | -
Hydroxymethylbilane hydro-lyase(cyclizing) | H2O + uroporphyrinogen III(8-) <-> preuroporphyrinogen(8-) | intracellular | 4.2.1.75 | B599_0251 | -
porphobilinogen:(4-[2-carboxyethyl]-3-[carboxymethyl]pyrrol-2-yl)methyltransferase (hydrolysing) | H2O + 4 porphobilinogen(1-) <-> 4 NH4(+) + preuroporphyrinogen(8-) | intracellular | 2.5.1.61, 4.2.1.24, 4.3.1.8 | B599_0368 | -
5-aminolevulinate hydro-lyase (adding 5-aminolevulinate and cyclizing; porphobilinogen-forming) | H(+) + 2 H2O + porphobilinogen(1-) <-> 2 5-aminolevulinate | intracellular | 4.2.1.24 | B599_0001 | -
(S)-4-Amino-5-oxopentanoate 4,5-aminomutase | 5-aminolevulinate <-> (S)-4-amino-5-oxopentanoic acid zwitterion | intracellular | 5.4.3.8 | B599_0679 | -
L-glutamate-semialdehyde: NADP+ oxidoreductase(L-glutamyl-tRNA(Glu)-forming) | H(+) + NADPH + L-glutamyl-tRNA(Glu) <-> (S)-4-amino-5-oxopentanoic acid zwitterion + NADP(+) + tRNA(Glu) | intracellular | 1.2.1.70 | B599_0035 | -
L-glutamate:tRNA(Glu) ligase (AMP-forming) | ATP + L-glutamate + tRNA(Glu) <-> diphosphate(3-) + AMP + L-glutamyl-tRNA(Glu) | intracellular | 6.1.1.17, 6.1.1.24 | B599_0207 | -

Subsystem: Porphyrin and chlorophyll metabolism